ABC transporters in an organism that the file does not name
Subsystem of ecModel (Yeast-Species-GEMs, ec_yHMPu5000034710_Kluyveromyces_dobzhanskii_GEM), a genome-scale metabolic model of an organism that the file does not name. It holds 10 reactions and 2 genes.

1. fatty acyl-CoA transport via ABC system (C12:0) (r_2219)
   ATP [cytoplasm] + H2O [cytoplasm] + lauroyl-CoA [cytoplasm] -> ADP [cytoplasm] + H+ [cytoplasm] + lauroyl-CoA [peroxisome] + phosphate [cytoplasm]
   Genes: A0A0A8L1L2_9SACH and A0A0A8LAC6_9SACH

2. fatty acyl-CoA transport via ABC system (C14:0) (r_2220)
   ATP [cytoplasm] + H2O [cytoplasm] + myristoyl-CoA [cytoplasm] -> ADP [cytoplasm] + H+ [cytoplasm] + myristoyl-CoA [peroxisome] + phosphate [cytoplasm]
   Genes: A0A0A8L1L2_9SACH and A0A0A8LAC6_9SACH

3. fatty acyl-CoA transport via ABC system (C16:0) (r_2221)
   ATP [cytoplasm] + H2O [cytoplasm] + palmitoyl-CoA [cytoplasm] -> ADP [cytoplasm] + H+ [cytoplasm] + palmitoyl-CoA [peroxisome] + phosphate [cytoplasm]
   Genes: A0A0A8L1L2_9SACH and A0A0A8LAC6_9SACH

4. fatty acyl-CoA transport via ABC system (C16:1) (r_2222)
   ATP [cytoplasm] + H2O [cytoplasm] + palmitoleoyl-CoA(4-) [cytoplasm] -> ADP [cytoplasm] + H+ [cytoplasm] + phosphate [cytoplasm] + palmitoleoyl-CoA(4-) [peroxisome]
   Genes: A0A0A8L1L2_9SACH and A0A0A8LAC6_9SACH

5. fatty acyl-CoA transport via ABC system (C18:0) (r_2223)
   ATP [cytoplasm] + H2O [cytoplasm] + stearoyl-CoA [cytoplasm] -> ADP [cytoplasm] + H+ [cytoplasm] + phosphate [cytoplasm] + stearoyl-CoA [peroxisome]
   Genes: A0A0A8L1L2_9SACH and A0A0A8LAC6_9SACH

6. fatty acyl-CoA transport via ABC system (C18:1) (r_2224)
   ATP [cytoplasm] + H2O [cytoplasm] + oleoyl-CoA [cytoplasm] -> ADP [cytoplasm] + H+ [cytoplasm] + oleoyl-CoA [peroxisome] + phosphate [cytoplasm]
   Genes: A0A0A8L1L2_9SACH and A0A0A8LAC6_9SACH

7. fatty acyl-CoA transport via ABC system (C20:0) (r_2225)
   ATP [cytoplasm] + H2O [cytoplasm] + icosanoyl-CoA [cytoplasm] -> ADP [cytoplasm] + H+ [cytoplasm] + phosphate [cytoplasm] + icosanoyl-CoA [peroxisome]
   Genes: A0A0A8L1L2_9SACH and A0A0A8LAC6_9SACH

8. fatty acyl-CoA transport via ABC system (C22:0) (r_2226)
   ATP [cytoplasm] + H2O [cytoplasm] + docosanoyl-CoA [cytoplasm] -> ADP [cytoplasm] + H+ [cytoplasm] + phosphate [cytoplasm] + docosanoyl-CoA [peroxisome]
   Genes: A0A0A8L1L2_9SACH and A0A0A8LAC6_9SACH

9. fatty acyl-CoA transport via ABC system (C24:0) (r_2227)
   ATP [cytoplasm] + H2O [cytoplasm] + tetracosanoyl-CoA [cytoplasm] -> ADP [cytoplasm] + H+ [cytoplasm] + phosphate [cytoplasm] + tetracosanoyl-CoA [peroxisome]
   Genes: A0A0A8L1L2_9SACH and A0A0A8LAC6_9SACH

10. fatty acyl-CoA transport via ABC system (C26:0) (r_2228)
   ATP [cytoplasm] + H2O [cytoplasm] + hexacosanoyl-CoA [cytoplasm] -> ADP [cytoplasm] + H+ [cytoplasm] + hexacosanoyl-CoA [peroxisome] + phosphate [cytoplasm]
   Genes: A0A0A8L1L2_9SACH and A0A0A8LAC6_9SACH

Genes: A0A0A8L1L2_9SACH, A0A0A8LAC6_9SACH